A KEGG organism pathway
Organism: Bacillus sp. JS (Prokaryotes > Bacteria > Bacilli > Bacillus)
The steps and any description are KEGG's general ones. This genome's genes are matched to them by orthology.

Reaction sequence 1:
Step 1: Acetyl-CoA <=> Acetyl phosphate. Acetyl-CoA + Orthophosphate <=> CoA + Acetyl phosphate (R00230, EC 2.3.1.8). Catalysed by phosphate acetyltransferase: MY9_3856.
Step 2: Acetyl phosphate <=> Acetate. ATP + Acetate <=> ADP + Acetyl phosphate (R00315, EC 2.7.2.1). Catalysed by acetate kinase: MY9_2945.

Further reactions:
* L-Cysteine => 3-Sulfino-L-alanine. L-Cysteine + Oxygen <=> 3-Sulfino-L-alanine (R00893, EC 1.13.11.20). Catalysed by cysteine dioxygenase: MY9_3122.
* L-Glutamate => 2-Oxoglutarate. L-Glutamate + NAD+ + H2O <=> 2-Oxoglutarate + Ammonia + NADH + H+ (R00243, EC 1.4.1.2). Catalysed by glutamate dehydrogenase: MY9_2306, MY9_3871.
* Taurine => 5-L-Glutamyl-taurine. (5-L-Glutamyl)-peptide + Taurine <=> Peptide + 5-L-Glutamyl-taurine (R01687, EC 2.3.2.2). Catalysed by gamma-glutamyltranspeptidase / glutathione hydrolase: MY9_2011.
* Taurine + Pyruvate <=> Sulfoacetaldehyde + L-Alanine (R05652, EC 2.6.1.77). Catalysed by taurine-pyruvate aminotransferase: MY9_1022.
* L-Alanine <=> Pyruvate. L-Alanine + NAD+ + H2O <=> Pyruvate + Ammonia + NADH + H+ (R00396, EC 1.4.1.1). Catalysed by alanine dehydrogenase: MY9_3205.

This pathway is Taurine and hypotaurine metabolism - Bacillus sp. JS.
KEGG pathway bjs00430
Class: Metabolism > Metabolism of other amino acids

Modules complete in this genome:
* Phosphate acetyltransferase-acetate kinase pathway, acetyl-CoA => acetate (M00579)
